A KEGG organism pathway
Organism: Bacillus anthracis Ames Ancestor (Prokaryotes > Bacteria > Bacilli > Bacillus)
Derived from the reference map by orthology, which does not show that the pathway is active here.

[Reactions]
- L-Selenocysteine => L-Alanine + Hydrogen selenide. L-Selenocysteine + Reduced acceptor <=> Hydrogen selenide + L-Alanine + Acceptor (R03599, EC 4.4.1.16). Catalysed by cysteine desulfurase / selenocysteine lyase: sufS (GBAA_5215).
- L-Seryl-tRNA(Sec) + Selenophosphoric acid => L-Selenocysteinyl-tRNA(Sec). L-Seryl-tRNA(Sec) + Selenophosphoric acid <=> L-Selenocysteinyl-tRNA(Sec) + Orthophosphate (R08219, EC 2.9.1.1). Catalysed by L-seryl-tRNA(Ser) seleniumtransferase: GBAA_5099.
- Selenate => Adenylyl selenate. ATP + Selenate <=> Diphosphate + Adenylyl selenate (R04929, EC 2.7.7.4). Catalysed by sulfate adenylyltransferase: sat (GBAA_1441).
- L-Selenocysteine => L-Selenocystathionine. O-Phosphorylhomoserine + L-Selenocysteine <=> L-Selenocystathionine + Orthophosphate (R04944, EC 2.5.1.48). Catalysed by cystathionine gamma-synthase: metI (GBAA_4480).
- L-Selenocystathionine => Selenohomocysteine. L-Selenocystathionine + H2O <=> Selenohomocysteine + Ammonia + Pyruvate (R04941, EC 4.4.1.13). Catalysed by cysteine-S-conjugate beta-lyase: GBAA_4481; cysteine-S-conjugate beta-lyase: GBAA_5138.
- Selenohomocysteine => L-Selenomethionine. Selenohomocysteine + 5-Methyltetrahydropteroyltri-L-glutamate <=> L-Selenomethionine + Tetrahydropteroyltri-L-glutamate (R09365, EC 2.1.1.13, 2.1.1.14). Catalysed by 5-methyltetrahydrofolate--homocysteine methyltransferase: metH (GBAA_4478); 5-methyltetrahydropteroyltriglutamate--homocysteine methyltransferase: metE (GBAA_4218); methionine synthase / methylenetetrahydrofolate reductase (NADH): GBAA_4479.
- L-Selenomethionine => Methaneselenol. L-Selenomethionine + H2O <=> Methaneselenol + Ammonia + 2-Oxobutanoate (R04770, EC 4.4.1.11). Catalysed by methionine-gamma-lyase: megL (GBAA_4906).
- L-Selenomethionine => Selenomethionyl-tRNA(Met). ATP + L-Selenomethionine + tRNA(Met) <=> AMP + Diphosphate + Selenomethionyl-tRNA(Met) (R04773, EC 6.1.1.10). Catalysed by methionyl-tRNA synthetase: GBAA_5278, metS (GBAA_0036).
- L-Selenocysteine => L-Selenocystathionine. O-Succinyl-L-homoserine + L-Selenocysteine <=> L-Selenocystathionine + Succinate (R04946, EC 2.5.1.48). Catalysed by cystathionine gamma-synthase: metI.
- Selenite => Hydrogen selenide. Hydrogen selenide + 3 NADP+ + 3 H2O <=> Selenite + 3 NADPH + 5 H+ (R03596, EC 1.8.1.9). Catalysed by thioredoxin reductase (NADPH): trxB (GBAA_5387).
- Methylselenic acid => Methaneselenol. 2 NADPH + 2 H+ + Methylselenic acid <=> 2 NADP+ + 2 H2O + Methaneselenol (R09372, EC 1.8.1.9). Catalysed by thioredoxin reductase (NADPH): trxB.

The pathway described above: Selenocompound metabolism - Bacillus anthracis Ames Ancestor
KEGG pathway bar00450
Class: Metabolism > Metabolism of other amino acids
